R_bromii_L263 (cumbof/muODE): 2,5-xylenol and 3,5-xylenol degradation
Organism: an organism or community that the file does not name
9 reactions and 3 genes.

1. 4-Hydroxybenzaldehyde:NADP+ oxidoreductase (rxn00958_c0), EC 1.2.1.96
   H2O + NADP + p-Hydroxybenzaldehyde <-> 2 H+ + NADPH + 4-Hydroxybenzoate  (cytosol)
   Genes: NZ_DS480327_1_38

2. Phenylethylalcohol:NAD+ oxidoreductase (rxn01902_c0), EC 1.1.1.1
   NAD + 2-phenylethanol <-> H+ + NADH + alpha-Tolualdehyde  (cytosol)
   Genes: NZ_DS480324_1_122

3. (R)-2-Methylmalate hydro-lyase (rxn02749_c0), EC 4.2.1.35
   D-Citramalate <-> H2O + Citraconate  (cytosol)
   Genes: NZ_DS480328_1_60

4. 4-Hydroxyphenylethanol:NAD+ oxidoreductase (rxn02996_c0), EC 1.1.1.1
   NAD + Tyrosol <-> H+ + NADH + 4-Hydroxyphenylacetaldehyde  (cytosol)
   Genes: NZ_DS480324_1_122

5. p-Methylbenzaldehyde:NADP+ oxidoreductase (rxn03601_c0), EC 1.2.1.28
   H2O + NADP + p-Tolualdehyde <-> 2 H+ + NADPH + Toluate  (cytosol)

6. Benzaldehyde dehydrogenase (rxn12782_c0), EC 1.2.1.28
   H2O + NAD + p-Tolualdehyde <-> 2 H+ + NADH + Toluate  (cytosol)

7. rxn03934 (rxn03934_c0), EC 1.2.1.28
   H2O + NADP + o-Tolualdehyde <-> 2 H+ + NADPH + o-Toluate  (cytosol)

8. rxn03935 (rxn03935_c0), EC 1.2.1.28
   H2O + NADP + m-Tolualdehyde <-> 2 H+ + NADPH + m-toluate  (cytosol)

9. Benzaldehyde dehydrogenase (rxn12781_c0), EC 1.2.1.28
   H2O + NAD + m-Tolualdehyde <-> 2 H+ + NADH + m-toluate  (cytosol)